One subsystem of GCA_001077535.2 (dienerlab/2026_strain_course), a genome-scale metabolic model of an organism or community that the file does not name: 22 reactions and 2 genes.

1. Succinyl-CoA:acetyl-CoA C-acyltransferase, EC 2.3.1.16, 2.3.1.9
   CoA + 3-Oxoadipyl-CoA -> Acetyl-CoA + Succinyl-CoA  (cytosol)
   Genes: CP011968_1_1028 or CP011968_1_2636

2. Acetyl-CoA:acetyl-CoA C-acetyltransferase, EC 2.3.1.16, 2.3.1.9
   2 Acetyl-CoA <-> CoA + Acetoacetyl-CoA  (cytosol)
   Genes: CP011968_1_1028 or CP011968_1_2636

3. acetyl-CoA:propanoyl-CoA 2-C-acetyltransferase, EC 2.3.1.16, 2.3.1.9
   Acetyl-CoA + Propionyl-CoA <-> CoA + 2-Methylacetoacetyl-CoA  (cytosol)
   Genes: CP011968_1_1028 or CP011968_1_2636

4. butanoyl-CoA:acetyl-CoA C-butanoyltransferase, EC 2.3.1.16, 2.3.1.9
   Acetyl-CoA + Butyryl-CoA <-> CoA + 3-Oxohexanoyl-CoA  (cytosol)
   Genes: CP011968_1_1028 or CP011968_1_2636

5. Octanoyl-CoA:acetyl-CoA C-acyltransferase, EC 2.3.1.16, 2.3.1.9
   Acetyl-CoA + Octanoyl-CoA <-> CoA + 3-Oxodecanoyl-CoA  (cytosol)
   Genes: CP011968_1_1028 or CP011968_1_2636

6. myristoyl-CoA:acetylCoA C-myristoyltransferase, EC 2.3.1.16, 2.3.1.9
   Acetyl-CoA + Myristoyl-CoA <-> CoA + 3-Oxopalmitoyl-CoA  (cytosol)
   Genes: CP011968_1_1028 or CP011968_1_2636

7. Decanoyl-CoA:acetyl-CoA C-acyltransferase, EC 2.3.1.16, 2.3.1.9
   Acetyl-CoA + Decanoyl-CoA <-> CoA + 3-Oxododecanoyl-CoA  (cytosol)
   Genes: CP011968_1_1028 or CP011968_1_2636

8. Hexanoyl-CoA:acetyl-CoA C-acyltransferase, EC 2.3.1.16, 2.3.1.9
   Acetyl-CoA + Hexanoyl-CoA <-> CoA + 3-Oxooctanoyl-CoA  (cytosol)
   Genes: CP011968_1_1028 or CP011968_1_2636

9. rxn03796, EC 2.3.1.16, 2.3.1.9
   CoA + Benzoyl acetyl-CoA <-> H+ + Acetyl-CoA + Benzoyl-CoA  (cytosol)
   Genes: CP011968_1_1028 or CP011968_1_2636

10. Acyl-CoA:acetyl-CoA C-acyltransferase, EC 2.3.1.16, 2.3.1.9
   Acetyl-CoA + Acyl-CoA <-> CoA + 3-Oxoacyl-CoA  (cytosol)
   Genes: CP011968_1_1028 or CP011968_1_2636

11. Lauroyl-CoA:acetyl-CoA C-acyltransferase, EC 2.3.1.16, 2.3.1.9
   Acetyl-CoA + Lauroyl-CoA <-> CoA + 3-Oxotetradecanoyl-CoA  (cytosol)
   Genes: CP011968_1_1028 or CP011968_1_2636

12. rxn07681, EC 2.3.1.16, 2.3.1.9
   Acetyl-CoA + OPC6-CoA <-> CoA + 3-Oxo-OPC8-CoA  (cytosol)
   Genes: CP011968_1_1028 or CP011968_1_2636

13. rxn07685, EC 2.3.1.16, 2.3.1.9
   Acetyl-CoA + OPC4-CoA <-> CoA + 3-Oxo-OPC6-CoA  (cytosol)
   Genes: CP011968_1_1028 or CP011968_1_2636

14. rxn07689, EC 2.3.1.16, 2.3.1.9
   Acetyl-CoA + (+)-7-Isojasmonic acid CoA <-> CoA + 3-Oxo-OPC4-CoA  (cytosol)
   Genes: CP011968_1_1028 or CP011968_1_2636

15. rxn07727, EC 2.3.1.16, 2.3.1.9
   Acetyl-CoA + (4Z,7Z,10Z,13Z,16Z,19Z)-Docosahexaenoyl-CoA <-> CoA + (6Z,9Z,12Z,15Z,18Z,21Z)-3-Oxotetracosahexa-6,9,12,15,18,21-enoyl-CoA  (cytosol)
   Genes: CP011968_1_1028 or CP011968_1_2636

16. rxn07743, EC 2.3.1.16, 2.3.1.9
   Acetyl-CoA + (4Z,7Z,10Z,13Z,16Z)-Docosapentaenoyl-CoA <-> CoA + (6Z,9Z,12Z,15Z,18Z)-3-Oxotetracosapenta-6,9,12,15,18-enoyl-CoA  (cytosol)
   Genes: CP011968_1_1028 or CP011968_1_2636

17. 7-methyl-3-oxo-6-octenoyl-CoA:acetyl-CoA C-acyltransferase, EC 2.3.1.16, 2.3.1.9
   CoA + 7-Methyl-3-oxo-6-octenoyl-CoA <-> Acetyl-CoA + 5-Methylhex-4-enoyl-CoA  (cytosol)
   Genes: CP011968_1_1028 or CP011968_1_2636

18. 3-methylcrotonyl-CoA:acetyl-CoA C-acyltransferase, EC 2.3.1.16, 2.3.1.9
   CoA + 5-Methyl-3-oxo-4-hexenoyl-CoA <-> H+ + Acetyl-CoA + Dimethylacryloyl-CoA  (cytosol)
   Genes: CP011968_1_1028 or CP011968_1_2636

19. Isopentenyl-diphosphate delta3-delta2-isomerase, EC 5.3.3.2
   Isopentenyldiphosphate <-> DMAPP  (cytosol)

20. acetyl-CoA C-acyltransferase, putative / 3-ketoacyl-CoA thiolase, putative, EC 2.3.1.16, 2.3.1.9
   CoA + 3alpha,7alpha-Dihydroxy-5beta-24-oxocholestanoyl-CoA -> Propionyl-CoA + Chenodeoxyglycocholoyl-CoA  (cytosol)
   Genes: CP011968_1_1028 or CP011968_1_2636

21. 3-ketoacyl-CoA thiolase, EC 2.3.1.16, 2.3.1.9
   CoA + 3-Oxostearoyl-CoA -> H+ + Acetyl-CoA + Palmitoyl-CoA  (cytosol)
   Genes: CP011968_1_1028 or CP011968_1_2636

22. Isopentenyl phosphate isomerase, EC 5.3.3.2
   Isopentenyl phosphate <-> DMAP  (cytosol)

Genes: CP011968_1_1028, CP011968_1_2636

Subsystem: mevalonate pathway II (archaea)